Hyphomicrobium-nitrativorans (paromita98/RECONSTRUCTION-OF-GENOME-SCALE-METABOLIC-MODEL): seleno-amino acid biosynthesis (plants)
Organism: Hyphomicrobium nitrativorans
15 reactions and 11 genes.

1. acetyl-CoA:L-serine O-acetyltransferase, EC 2.3.1.30
   Acetyl-CoA + L-Serine → CoA + O-Acetyl-L-serine  (cytosol)
   Genes: NC_022997_1_2570666_2569911
   KEGG R00586; MetaNetX MNXR104275

2. O3-acetyl-L-serine:hydrogen-sulfide 2-amino-2-carboxyethyltransferase, EC 2.5.1.47
   O-Acetyl-L-serine + H2S → Acetate + L-Cysteine  (cytosol)
   Genes: NC_022997_1_2831037_2830120 or NC_022997_1_679587_680510
   KEGG R00897; MetaNetX MNXR97007

3. O3-Acetyl-L-serine acetate-lyase (adding hydrogen sulfide), EC 2.5.1.47
   O-Acetyl-L-serine + H2S2O3 ⇌ H+ + Acetate + S-sulfocysteine  (cytosol)
   Genes: NC_022997_1_2831037_2830120 or NC_022997_1_679587_680510
   KEGG R03132; MetaNetX MNXR95415

4. cysteine synthase (Selenide), EC 2.5.1.47
   O-Acetyl-L-serine + Selenide ⇌ H+ + Acetate + L-Selenocysteine  (cytosol)
   Genes: NC_022997_1_2831037_2830120 or NC_022997_1_679587_680510
   KEGG R03601; MetaNetX MNXR95414

5. L-Cysteine hydrogen-sulfide-lyase (deaminating; pyruvate-forming), EC 4.4.1.13, 4.4.1.6, 4.4.1.8
   H2O + L-Cysteine → Pyruvate + H+ + NH3 + H2S  (cytosol)
   Genes: NC_022997_1_1710627_1709488 or NC_022997_1_2650737_2651879 or NC_022997_1_3012659_3011397 or NC_022997_1_465481_464360
   KEGG R00782; MetaNetX MNXR96994

6. L-Cystine L-Cysteine-lyase (deaminating), EC 4.4.1.13, 4.4.1.6, 4.4.1.8
   H2O + L-Cystine ⇌ Pyruvate + NH3 + Thiocysteine  (cytosol)
   Genes: NC_022997_1_1710627_1709488 or NC_022997_1_2650737_2651879 or NC_022997_1_3012659_3011397 or NC_022997_1_465481_464360
   KEGG R02408; MetaNetX MNXR96943

7. O3-Acetyl-L-serine acetate-lyase (adding hydrogen sulfide), EC 2.5.1.47
   O-Acetyl-L-serine + Selenide → H+ + Acetate + Selenocysteine  (cytosol)
   Genes: NC_022997_1_2831037_2830120 or NC_022997_1_679587_680510
   KEGG R03601; MetaNetX MNXR95414

8. O3-acetyl-L-serine:thiosulfate 2-amino-2-carboxyethyltransferase (reducing, L-cysteine-forming), EC 2.5.1.49
   O-Acetyl-L-serine + H2S2O3 + trdrd → H+ + Acetate + Sulfite + L-Cysteine + trdox  (cytosol)
   Genes: NC_022997_1_2831037_2830120 or NC_022997_1_3012653_3011394 or NC_022997_1_465490_464360 or NC_022997_1_679587_680510
   KEGG R04859; MetaNetX MNXR95636

9. Cystathionine L-homocysteine-lyase (deaminating), EC 4.4.1.13, 4.4.1.6, 4.4.1.8
   H2O + Cystathionine → Pyruvate + NH3 + Homocysteine  (cytosol)
   Genes: NC_022997_1_2650689_2651870

10. 5-Methyltetrahydropteroyltri-L-glutamate:L-homocysteine S-methyltransferase, EC 2.1.1.14
   Homocysteine + 5-Methyltetrahydropteroyltri-L-glutamate → L-Methionine + Tetrahydropteroyltri-L-glutamate  (cytosol)
   Genes: NC_022997_1_1961181_1963538
   KEGG R04405; MetaNetX MNXR101555

11. 5-methyltetrahydropteroyltri-L-glutamate:L-selenohomocysteine Se-methyltransferase, EC 2.1.1.14
   5-Methyltetrahydropteroyltri-L-glutamate + Selenohomocysteine ⇌ Tetrahydropteroyltri-L-glutamate + Selenomethionine  (cytosol)
   Genes: NC_022997_1_1961181_1963538

12. Selenocystathionine L-homocysteine-lyase (deaminating), EC 4.4.1.13, 4.4.1.6, 4.4.1.8
   H2O + Selenocystathionine → Pyruvate + NH3 + Selenohomocysteine  (cytosol)
   Genes: NC_022997_1_2650689_2651870
   KEGG R04941; MetaNetX MNXR104316

13. S-Alkyl-L-cysteine alkylthiol-lyase (deaminating), EC 4.4.1.13, 4.4.1.6, 4.4.1.8
   H+ + H2O + S-Alkyl-L-cysteine → Pyruvate + NH3 + Alkyl thiol  (cytosol)
   Genes: NC_022997_1_2650689_2651870
   KEGG R02953; MetaNetX MNXR107849

14. RS-CH2-CH(NH3+)COO- thiol-lyase (deaminating), EC 4.4.1.13, 4.4.1.6, 4.4.1.8
   H+ + H2O + S-Aryl-L-cysteine → Pyruvate + NH3 + RSH  (cytosol)
   Genes: NC_022997_1_2650689_2651870
   KEGG R03528; MetaNetX MNXR108231

15. L-cystathionine L-homocysteine-lyase (deaminating; pyruvate-forming), EC 4.4.1.13, 4.4.1.6, 4.4.1.8
   H2O + (2R)-2-azaniumyl-4-{[(2R)-2-azaniumyl-2-carboxylatoethyl]sulfanyl}butanoate → Pyruvate + NH3 + Homocysteine  (cytosol)
   Genes: NC_022997_1_2650689_2651870

Genes: NC_022997_1_2570666_2569911, NC_022997_1_1710627_1709488, NC_022997_1_2650737_2651879, NC_022997_1_3012659_3011397, NC_022997_1_465481_464360, NC_022997_1_2831037_2830120, NC_022997_1_679587_680510, NC_022997_1_2650689_2651870, NC_022997_1_1961181_1963538, NC_022997_1_3012653_3011394, NC_022997_1_465490_464360